Path2Models BMID000000142412: Glutathione metabolism
Organism: Singulisphaera acidiphila (strain ATCC BAA-1392 / DSM 18658 / VKM B-2454 / MOB10)
9 reactions and 10 genes.
The model assigns no subsystems; reactions are grouped by the KEGG pathway of their KEGG reaction, so a group may be only a fragment of its pathway. Arrows are two-way because the pipeline did not curate directions.

1. 6-phospho-D-gluconate:NADP+ 2-oxidoreductase (decarboxylating) (MNXR2793_i), EC 1.1.1.-, 1.1.1.44
   CO(2) + D-ribulose 5-phosphate(2-) + NADPH <-> 6-phosphonatooxy-D-gluconate + NADP(+)  (intracellular)
   Genes: Sinac_0946 or Sinac_1626

2. D-glucose-6-phosphate:NADP+ 1-oxidoreductase (MNXR2456_i), EC 1.1.1.49
   H(+) + 6-O-phosphono-D-glucono-1,5-lactone + NADPH <-> NADP(+) + beta-D-glucose 6-phosphate(2-)  (intracellular)
   Genes: Sinac_0751 or Sinac_2020

3. Isocitrate:NADP+ oxidoreductase (decarboxylating) (MNXR31729_i), EC 1.1.1.42
   CO(2) + 2-oxoglutarate + NADPH <-> NADP(+) + isocitrate(3-)  (intracellular)
   Genes: Sinac_3090

4. (5-Glutamyl)-peptide:amino-acid 5-glutamyltransferase (MNXR48635_i), EC 2.3.2.2
   H2O + R-S-Glutathione <-> H(+) + R-S-Cysteinylglycine + L-glutamate  (intracellular)
   Genes: Sinac_2586 or Sinac_6445

5. R04951 (MNXR15854_i), EC 3.4.11.1, 3.4.11.2, 3.4.11.23, 3.4.13.-
   H2O + R-S-Cysteinylglycine <-> S-alkyl-L-cysteine + glycine  (intracellular)
   Genes: Sinac_6689 or Sinac_4936

6. L-cysteinylglycine dipeptidase (MNXR718_i), EC 3.4.11.1, 3.4.11.2, 3.4.11.23, 3.4.13.-, 3.4.13.18, 3.4.13.3
   H2O + L-cysteinylglycine <-> glycine + L-cysteine zwitterion  (intracellular)
   Genes: Sinac_6689 or Sinac_4936

7. glutathione gamma-glutamylaminopeptidase (MNXR31648_i), EC 2.3.2.2, 3.4.11.4, 3.4.19.13
   H2O + glutathione <-> L-cysteinylglycine + L-glutamate  (intracellular)
   Genes: Sinac_2586 or Sinac_6445

8. glutathione:L-amino-acid 5-glutamyltransferase (MNXR54737_i), EC 2.3.2.2
   H(+) + an L-amino acid + glutathione <-> 5-L-glutamyl amino acid + L-cysteinylglycine  (intracellular)
   Genes: Sinac_2586 or Sinac_6445

9. glutathione:hydrogen-peroxide oxidoreductase (MNXR2828_i), EC 1.11.1.9
   hydrogen peroxide + 2 glutathione <-> glutathione disulfide(2-) + 2 H2O  (intracellular)
   Genes: Sinac_4789